One subsystem of KBase model GCF_000012325.1, a genome-scale metabolic model of Colwellia psychrerythraea 34H: 10 reactions and 13 genes.
The model file names no subsystems; reactions are grouped by the subsystem or pathway that their identifiers have in BiGG, VMH, KEGG or MetaCyc, so a group may be only a fragment of its pathway.

reaction | equation | compartment | EC | gene rule | PMID
N-Ribosylnicotinamide:orthophosphate ribosyltransferase | Phosphate + N-Ribosylnicotinamide ⇌ H+ + Nicotinamide + Ribose 1-phosphate | cytosol | 2.4.2.1 | CPS_RS08760 | -
Nicotinate D-ribonucleoside:orthophosphate ribosyltransferase | Phosphate + Nicotinate D-ribonucleoside ⇌ H+ + Niacin + Ribose 1-phosphate | cytosol | 2.4.2.1 | CPS_RS08760 | -
Nicotinate D-ribonucleotide:diphosphate phosphoribosyltransferase | PRPP + Niacin → PPi + Nicotinate ribonucleotide | cytosol | 2.4.2.11 | - | -
ATP:nicotinamide-nucleotide adenylyltransferase | ATP + Nicotinate ribonucleotide ⇌ PPi + Deamido-NAD | cytosol | 2.7.7.1, 2.7.7.18 | CPS_RS07620 | -
deamido-NAD+:ammonia ligase (AMP-forming) | ATP + NH3 + Deamido-NAD → NAD + PPi + AMP + 2 H+ | cytosol | 6.3.1.5, 6.3.5.1 | CPS_RS17515 | -
NADPH:NAD+ oxidoreductase (B-specific) | NAD + NADPH ⇌ NADH + NADP | cytosol | 1.6.1.1, 1.6.1.2, 1.6.1.3 | CPS_RS01530 or (CPS_RS18075 and CPS_RS07895 and CPS_RS18080) or (CPS_RS07900 and CPS_RS18070) | -
ATP:NAD+ 2'-phosphotransferase | ATP + NAD ⇌ NADP + ADP + H+ | cytosol | 2.7.1.23 | CPS_RS17115 | -
L-aspartate:oxygen oxidoreductase | O2 + L-Aspartate → H2O2 + H+ + Iminoaspartate | cytosol | 1.4.3.16 | CPS_RS18475 | -
glycerone phosphate:iminosuccinate alkyltransferase (cyclizing) | Glycerone-phosphate + Iminoaspartate → 2 H2O + Phosphate + Quinolinate | cytosol | 2.5.1.72 | CPS_RS07725 | -
Nicotinate-nucleotide:pyrophosphate phosphoribosyltransferase (carboxylating) | H+ + PRPP + Quinolinate → CO2 + PPi + Nicotinate ribonucleotide | cytosol | 2.4.2.19 | CPS_RS21660 | -

Genes: CPS_RS07725, CPS_RS21660, CPS_RS07620, CPS_RS08760, CPS_RS01530, CPS_RS18075, CPS_RS07895, CPS_RS18080, CPS_RS07900, CPS_RS18070, CPS_RS17115, CPS_RS18475, CPS_RS17515

Subsystem: Nicotinate and nicotinamide metabolism